iAH991_bigg_view (Unsaif/metabolic_modelling_advancements): Transport, Extracellular
Organism: Bacteroides thetaiotaomicron VPI-5482
161 reactions and 84 genes.

1. 1,2-Ethanediol facilitated transport (12ETHDt)
   1,2-Ethanediol [extracellular] <-> 1,2-Ethanediol [cytosol]

2. R-Propane-1,2-diol facilitated transport (12PPDRt)
   (R)-Propane-1,2-diol [extracellular] <-> (R)-Propane-1,2-diol [cytosol]
   Evidence: PMID 18848625, 8370454

3. S-Propane-1,2-diol facilitated transport (12PPDt)
   (S)-Propane-1,2-diol [extracellular] <-> (S)-Propane-1,2-diol [cytosol]
   Evidence: PMID 17448155, 18848625

4. 3alpha,12alpha-Dihydroxy-7-oxo-5beta-cholanate transport out via sodium cotransport (7OCHOLATEt2)
   3alpha,12alpha-Dihydroxy-7-oxo-5beta-cholanate [cytosol] + 2 Sodium [cytosol] -> 3alpha,12alpha-Dihydroxy-7-oxo-5beta-cholanate [extracellular] + 2 Sodium [extracellular]
   Evidence: PMID 16299351

5. Acetol facilitated transport (ACETOLt)
   Acetol [extracellular] <-> Acetol [cytosol]
   Evidence: PMID 11260473

6. N-acetylgalactosamine reversible transport via proton symport (ACGALr)
   2 proton [extracellular] + N-Acetyl-D-galactosamine [extracellular] <-> 2 proton [cytosol] + N-Acetyl-D-galactosamine [cytosol]
   Evidence: PMID 2845859

7. Na-acetylglucosamine transport in via proton symport, reversible (ACGAMtr)
   2 proton [extracellular] + N-Acetyl-D-glucosamine [extracellular] <-> 2 proton [cytosol] + N-Acetyl-D-glucosamine [cytosol]
   Genes: BT_3180 or BT_3619
   Evidence: PMID 7240086

8. N-acetylneuraminate proton symport, reversible (ACNAMt2r)
   proton [extracellular] + N-Acetylneuraminate [extracellular] -> proton [cytosol] + N-Acetylneuraminate [cytosol]

9. acetate transporter (ACtr)
   Acetate [extracellular] <-> Acetate [cytosol]
   Evidence: PMID 19321416, 12740060

10. adenosine transport in via proton symport (ADNt2)
   proton [extracellular] + Adenosine [extracellular] -> proton [cytosol] + Adenosine [cytosol]
   Genes: BT_4330

11. Adenosylcobalamin transport via ABC system (ADOCBLabc)
   H2O [cytosol] + ATP(4-) [cytosol] + Adenosylcobalamin [extracellular] -> proton [cytosol] + hydrogenphosphate [cytosol] + ADP [cytosol] + Adenosylcobalamin [cytosol]
   Genes: BT_1799 or BT_1489
   Evidence: PMID 4853401, 19748469

12. L-alanyl-L-aspartate transport via proton symport (ALAASPt)
   proton [extracellular] + L-alanyl-L-aspartate [extracellular] -> proton [cytosol] + L-alanyl-L-aspartate [cytosol]
   Genes: BT_0580 or BT_4385 or BT_1086

13. L-alanyl-L-glutamine transport via proton symport (ALAGLNt)
   proton [extracellular] + L-alanyl-L-glutamine [extracellular] -> proton [cytosol] + L-alanyl-L-glutamine [cytosol]
   Genes: BT_0580 or BT_4385 or BT_1086

14. L-alanyl-L-glutamate transport via proton symport (ALAGLUt)
   proton [extracellular] + L-alanyl-L-glutamate [extracellular] -> proton [cytosol] + L-alanyl-L-glutamate [cytosol]
   Genes: BT_0580 or BT_4385 or BT_1086

15. L-alanylglycine transport via proton symport (ALAGLYt)
   proton [extracellular] + L-alanylglycine [extracellular] -> proton [cytosol] + L-alanylglycine [cytosol]
   Genes: BT_0580 or BT_4385 or BT_1086

16. L-alanyl-L-histidine transport via proton symport (ALAHISt)
   proton [extracellular] + L-alanyl-L-histidine [extracellular] -> proton [cytosol] + L-alanyl-L-histidine [cytosol]
   Genes: BT_0580 or BT_4385 or BT_1086

17. L-alanyl-L-leucine transport via proton symport (ALALEUt)
   proton [extracellular] + L-alanyl-L-leucine [extracellular] -> proton [cytosol] + L-alanyl-L-leucine [cytosol]
   Genes: BT_0580 or BT_4385 or BT_1086

18. Alanine-Sodium symporter (ALAt4r)
   Sodium [extracellular] + L-Alanine [extracellular] <-> L-Alanine [cytosol] + Sodium [cytosol]
   Genes: BT_4476

19. L-alanyl-L-threonine transport via proton symport (ALATHRt)
   proton [extracellular] + L-alanyl-L-threonine [extracellular] -> proton [cytosol] + L-alanyl-L-threonine [cytosol]
   Genes: BT_0580 or BT_4385 or BT_1086

20. L-arabinose transport via proton symport (ARBt2r)
   proton [extracellular] + L-Arabinose [extracellular] <-> proton [cytosol] + L-Arabinose [cytosol]
   Genes: BT_0454
   Evidence: PMID 21339299, 16887504

21. L-arginine transport via ABC system (ARGabc), EC 3.6.3.21
   H2O [cytosol] + ATP(4-) [cytosol] + L-Arginine [extracellular] -> proton [cytosol] + hydrogenphosphate [cytosol] + ADP [cytosol] + L-Arginine [cytosol]
   Genes: BT_4049

22. L-argininyl-L-arginine transport via proton symport (ARGARGt)
   proton [extracellular] + L-argininyl-L-arginine [extracellular] <-> proton [cytosol] + L-argininyl-L-arginine [cytosol]
   Genes: BT_0580 or BT_4385 or BT_1086
   Evidence: PMID 22628297

23. L-asparagine reversible transport via proton symport (ASNt2r)
   proton [extracellular] + L-Asparagine [extracellular] <-> proton [cytosol] + L-Asparagine [cytosol]

24. L-aspartate reversible transport via proton symport (ASPt2r)
   proton [extracellular] + L-Aspartate [extracellular] <-> proton [cytosol] + L-Aspartate [cytosol]

25. Biotin reversible transport via proton symport (BTNt2)
   proton [extracellular] + Biotin [extracellular] <-> proton [cytosol] + Biotin [cytosol]
   Evidence: PMID 19748469

26. Reversible transport of L-Carnosine by Di-/tripeptide transporter (CARPEPT1tr)
   proton [extracellular] + carnosine [extracellular] <-> proton [cytosol] + carnosine [cytosol]
   Genes: BT_4385 or BT_0580
   Evidence: PMID 3543210, 12663928

27. Cob(1)alamin transport via ABC system (CBL1abc), EC 3.6.3.33
   H2O [cytosol] + ATP(4-) [cytosol] + Cob(I)alamin [extracellular] -> proton [cytosol] + hydrogenphosphate [cytosol] + ADP [cytosol] + Cob(I)alamin [cytosol]
   Genes: BT_1799 or BT_1489
   Evidence: PMID 4853401

28. cadmium transport out via ABC system (CD2abc1), EC 3.6.3.3, 3.6.3.46
   H2O [cytosol] + ATP(4-) [cytosol] + Cadmium [cytosol] -> proton [cytosol] + hydrogenphosphate [cytosol] + ADP [cytosol] + Cadmium [extracellular]
   Genes: BT_1091

29. Cys-Gly transport in via proton symport (CGLYt3_2_)
   2 proton [extracellular] + Cys-Gly [extracellular] -> 2 proton [cytosol] + Cys-Gly [cytosol]
   Genes: BT_0580 or BT_4385 or BT_1086

30. chlorideion transport out via diffusion (Clt)
   Chloride [extracellular] <-> Chloride [cytosol]
   Genes: BT_3944

31. CO2 transporter via diffusion (CO2t)
   CO2 [extracellular] <-> CO2 [cytosol]

32. cobalt transport in/out via permease (no H+) (COBALTt5)
   Co2+ [cytosol] <-> Co2+ [extracellular]
   Genes: BT_4679

33. Crotono-betaine ABC transport (CTBTabc)
   H2O [cytosol] + ATP(4-) [cytosol] + crotonobetaine [extracellular] -> proton [cytosol] + hydrogenphosphate [cytosol] + ADP [cytosol] + crotonobetaine [cytosol]
   Genes: BT_1749 and BT_1750 and BT_1751

34. L-cysteine reversible transport via proton symport (CYSt2r)
   proton [extracellular] + L-Cysteine [extracellular] <-> proton [cytosol] + L-Cysteine [cytosol]
   Evidence: PMID 4853401

35. cytidine transport in via proton symport, reversible (CYTDt2r)
   proton [extracellular] + Cytidine [extracellular] <-> proton [cytosol] + Cytidine [cytosol]
   Genes: BT_4330

36. D-lactate transport via proton symport (D_LACt2)
   proton [extracellular] + D-Lactate [extracellular] <-> proton [cytosol] + D-Lactate [cytosol]
   Evidence: PMID 438119, 148460, 12740060, 11260473

37. deoxyadenosine transport in via proton symport reversible (DADNt2r)
   proton [extracellular] + Deoxyadenosine [extracellular] <-> proton [cytosol] + Deoxyadenosine [cytosol]
   Genes: BT_4330

38. D-alanine transport via proton symport (DALAt2r)
   proton [extracellular] + D-Alanine [extracellular] <-> proton [cytosol] + D-Alanine [cytosol]
   Evidence: PMID 12663928

39. deoxycytidine transport in via proton symport reversible (DCYTt2r)
   proton [extracellular] + Deoxycytidine [extracellular] <-> proton [cytosol] + Deoxycytidine [cytosol]
   Genes: BT_4330

40. deoxyguanosine transport in via proton symport (DGSNt2)
   proton [extracellular] + Deoxyguanosine [extracellular] -> proton [cytosol] + Deoxyguanosine [cytosol]
   Genes: BT_4330

41. deoxyinosine transport in via proton symport (DINSt2)
   proton [extracellular] + Deoxyinosine [extracellular] -> proton [cytosol] + Deoxyinosine [cytosol]
   Genes: BT_4330

42. 5-Dehydro-4-deoxy-D-glucuronate transport in via proton symport, reversible (DT5HSUt2r)
   proton [extracellular] + 4-Deoxy-L-threo-5-hexosulose uronate [extracellular] <-> proton [cytosol] + 4-Deoxy-L-threo-5-hexosulose uronate [cytosol]
   Genes: BT_4105
   Evidence: PMID 3968032

43. deoxyuridine transport in via proton symport (DURIt2)
   proton [extracellular] + Deoxyuridine [extracellular] -> proton [cytosol] + Deoxyuridine [cytosol]
   Genes: BT_4330

44. ethanol reversible transport (ETOHt)
   Ethanol [extracellular] <-> Ethanol [cytosol]
   Evidence: PMID 438119, 17563350

45. iron (II) transport via ABC system (FE2abc)
   H2O [cytosol] + ATP(4-) [cytosol] + Fe2+ [extracellular] -> proton [cytosol] + hydrogenphosphate [cytosol] + ADP [cytosol] + Fe2+ [cytosol]
   Genes: BT_1592 or (BT_2098 and BT_2099) or (BT_1950 and BT_1952)
   Evidence: PMID 4472783

46. iron (III) transport via ABC system (FE3abc), EC 3.6.3.30
   H2O [cytosol] + ATP(4-) [cytosol] + Fe3+ [extracellular] -> proton [cytosol] + hydrogenphosphate [cytosol] + ADP [cytosol] + Fe3+ [cytosol]
   Genes: (BT_2098 and BT_2099) or (BT_1950 and BT_1952)

47. iron transport from ferric-dicitrate via ABC system (FE3DCITabc)
   H2O [cytosol] + ATP(4-) [cytosol] + Fe(III)dicitrate [extracellular] -> proton [cytosol] + hydrogenphosphate [cytosol] + ADP [cytosol] + 2 Citrate [cytosol] + Fe3+ [cytosol]
   Genes: BT_1951

48. iron (III) dicitrate transport via ABC system (FEDCabc)
   H2O [cytosol] + ATP(4-) [cytosol] + 2 Citrate [extracellular] + Fe3+ [extracellular] -> proton [cytosol] + hydrogenphosphate [cytosol] + ADP [cytosol] + 2 Citrate [cytosol] + Fe3+ [cytosol]
   Genes: BT_1951

49. Folate transport via proton simport (FOLt)
   proton [extracellular] + Folate [extracellular] <-> proton [cytosol] + Folate [cytosol]
   Evidence: PMID 9167138

50. formate transport via diffusion (FORt)
   Formate [cytosol] -> Formate [extracellular]
   Evidence: PMID 9178362

51. D-fructose transport in via proton symport reversible (FRUt2r)
   proton [extracellular] + D-Fructose [extracellular] <-> proton [cytosol] + D-Fructose [cytosol]
   Genes: BT_1758
   Evidence: PMID 20603004

52. L-fucose transport via proton symport (FUCt)
   L-Fucose [extracellular] + proton [extracellular] <-> proton [cytosol] + L-Fucose [cytosol]
   Genes: BT_1277 or BT_3616
   Evidence: PMID 10449780

53. fumarate reversible transport via symport (FUMt2r)
   proton [extracellular] + Fumarate [extracellular] <-> proton [cytosol] + Fumarate [cytosol]
   Genes: BT_2756

54. galactosamine transport (proton symport) (GALAMt2r)
   proton [extracellular] + D-Galactosamine [extracellular] <-> proton [cytosol] + D-Galactosamine [cytosol]
   Evidence: PMID 6367911

55. D-galactose transport in via proton symport (GALt2_2)
   proton [extracellular] + D-Galactose [extracellular] <-> proton [cytosol] + D-Galactose [cytosol]
   Genes: BT_3589 or BT_1758 or BT_0371 or BT_4311 or BT_4653
   Evidence: PMID 16887504

56. galacturonate transport in via proton symport (GALURt2r)
   proton [cytosol] + D-Galacturonate [cytosol] <-> proton [extracellular] + D-Galacturonate [extracellular]
   Genes: BT_4105
   Evidence: PMID 563214

57. glucosamine transport (proton symport) (GAMt2r)
   proton [extracellular] + D-Glucosamine [extracellular] <-> proton [cytosol] + D-Glucosamine [cytosol]
   Evidence: PMID 7240086

58. glycocholate transport via sodium cotransport (GCHOLAt2)
   2 Sodium [extracellular] + glycocholate [extracellular] -> 2 Sodium [cytosol] + glycocholate [cytosol]
   Evidence: PMID 10993

59. GLCt2r
   proton [extracellular] + D-Glucose [extracellular] <-> proton [cytosol] + D-Glucose [cytosol]
   Genes: BT_3589 or BT_1758 or BT_0371 or BT_4311 or BT_4653
   Evidence: PMID 16887504

60. glucose transport via sodium symport (GLCt4)
   Sodium [extracellular] + D-Glucose [extracellular] <-> Sodium [cytosol] + D-Glucose [cytosol]
   Genes: BT_0355
   Evidence: PMID 4853401

61. glucuronate transport in via proton symport (GLCURt2r)
   proton [extracellular] + D-Glucuronate [extracellular] <-> proton [cytosol] + D-Glucuronate [cytosol]
   Genes: BT_4105
   Evidence: PMID 7240086

62. L-glutamine reversible transport via proton symport (GLNt2r)
   proton [extracellular] + L-Glutamine [extracellular] <-> proton [cytosol] + L-Glutamine [cytosol]

63. 4-aminobutyrate/glutamate antiport (GLUABUTt7)
   L-Glutamate [extracellular] + 4-Aminobutanoate [cytosol] <-> L-Glutamate [cytosol] + 4-Aminobutanoate [extracellular]
   Genes: BT_2573

64. Glycyl-L-asparagine transport via proton symport (GLYASNt)
   proton [extracellular] + Glycyl-L-asparagine [extracellular] -> proton [cytosol] + Glycyl-L-asparagine [cytosol]
   Genes: BT_0580 or BT_4385 or BT_1086

65. Glycyl-L-aspartate transport via proton symport (GLYASPt)
   proton [extracellular] + Glycyl-L-aspartate [extracellular] -> proton [cytosol] + Glycyl-L-aspartate [cytosol]
   Genes: BT_0580 or BT_4385 or BT_1086

66. Glycine betaine transport via ABC system (GLYBabc)
   H2O [cytosol] + ATP(4-) [cytosol] + Glycine betaine [extracellular] -> proton [cytosol] + hydrogenphosphate [cytosol] + ADP [cytosol] + Glycine betaine [cytosol]
   Genes: BT_1749 and BT_1750 and BT_1751

67. Glycyl-L-glutamine transport via proton symport (GLYGLNt)
   proton [extracellular] + Glycyl-L-glutamine [extracellular] -> proton [cytosol] + Glycyl-L-glutamine [cytosol]
   Genes: BT_0580 or BT_4385 or BT_1086

68. Glycyl-L-glutamate transport via proton symport (GLYGLUt)
   proton [extracellular] + Glycyl-L-glutamate [extracellular] -> proton [cytosol] + Glycyl-L-glutamate [cytosol]
   Genes: BT_0580 or BT_4385 or BT_1086

69. Glycylglycine transport (GLYGLYt)
   proton [extracellular] + Glycyl-glycine [extracellular] <-> proton [cytosol] + Glycyl-glycine [cytosol]
   Genes: BT_0580 or BT_4385 or BT_1086

70. transport of Glycylleucine (extracellular) (GLYLEUPEPT1t)
   proton [extracellular] + Glycylleucine [extracellular] -> proton [cytosol] + Glycylleucine [cytosol]
   Genes: BT_0580 or BT_4385 or BT_1086

71. Glycyl-L-methionine transport via proton symport (GLYMETt)
   proton [extracellular] + Glycyl-L-methionine [extracellular] -> proton [cytosol] + Glycyl-L-methionine [cytosol]
   Genes: BT_0580 or BT_4385 or BT_1086

72. Glycylphenylalanine transport (GLYPHEt)
   proton [extracellular] + Glycylphenylalanine [extracellular] <-> proton [cytosol] + Glycylphenylalanine [cytosol]
   Genes: BT_0580 or BT_4385 or BT_1086

73. Glycyl-L-proline transport via proton symport (GLYPROt)
   proton [extracellular] + Glycylproline [extracellular] -> proton [cytosol] + Glycylproline [cytosol]
   Genes: BT_0580 or BT_4385 or BT_1086

74. glycine reversible transport via proton symport (GLYt2r)
   proton [extracellular] + Glycine [extracellular] <-> proton [cytosol] + Glycine [cytosol]

75. Glycyl-L-tyrosine transport via proton symport (GLYTYRt)
   proton [extracellular] + Glycyl-L-tyrosine [extracellular] -> proton [cytosol] + Glycyl-L-tyrosine [cytosol]
   Genes: BT_0580 or BT_4385 or BT_1086

76. guanosine transport in via proton symport reversible (GSNt2r)
   proton [extracellular] + Guanosine [extracellular] <-> proton [cytosol] + Guanosine [cytosol]
   Genes: BT_4330

77. H2O transport via diffusion (H2Ot)
   H2O [extracellular] <-> H2O [cytosol]
   Genes: BT_4718

78. h2s transport (diffusion) (H2St)
   Hydrogen sulfide [extracellular] <-> Hydrogen sulfide [cytosol]
   Evidence: PMID 4853401

79. hydrogen transport (H2td)
   H2 [cytosol] <-> H2 [extracellular]
   Evidence: PMID 20444704

80. Heme transport via ABC system (HEMEti), EC 3.6.3.41
   H2O [cytosol] + ATP(4-) [cytosol] + Protoheme [extracellular] -> proton [cytosol] + hydrogenphosphate [cytosol] + ADP [cytosol] + Protoheme [cytosol]
   Genes: (BT_0491 and BT_0492 and BT_0493 and BT_0494 and BT_0495 and BT_0496 and BT_0497 and BT_0498 and BT_0499) or (BT_1950 and BT_1951 and BT_1952)
   Evidence: PMID 4853401, 17074906, 19748469

81. Mercury (Hg+2) ABC transporter (HG2abc)
   H2O [cytosol] + ATP(4-) [cytosol] + Hg2+ [cytosol] -> proton [cytosol] + hydrogenphosphate [cytosol] + ADP [cytosol] + Hg2+ [extracellular]
   Genes: BT_1091

82. L-histidine reversible transport via proton symport (HISt2r)
   proton [extracellular] + L-Histidine [extracellular] <-> proton [cytosol] + L-Histidine [cytosol]

83. L-isoleucine reversible transport via proton symport (ILEt2r)
   proton [extracellular] + L-Isoleucine [extracellular] <-> proton [cytosol] + L-Isoleucine [cytosol]
   Evidence: PMID 7462155

84. inosine transport in via proton symport, reversible (INSt2)
   proton [extracellular] + Inosine [extracellular] <-> proton [cytosol] + Inosine [cytosol]
   Genes: BT_4330

85. Isobutyrate transport via proton symport (ISOBUTt2r)
   proton [extracellular] + Isobutyrate, 2-Methylpropanoate [extracellular] <-> proton [cytosol] + Isobutyrate, 2-Methylpropanoate [cytosol]

86. Isocaproate transport via proton symport (ISOCAPRt2r)
   proton [extracellular] + Isocaproate [extracellular] <-> proton [cytosol] + Isocaproate [cytosol]
   Evidence: PMID 1541601, 16887608

87. Isovalerate transport via proton symport (ISOVALt2r)
   proton [extracellular] + Isovalerate, 3-Methylbutanoate [extracellular] <-> proton [cytosol] + Isovalerate, 3-Methylbutanoate [cytosol]

88. L-lactate reversible transport via proton symport (L_LACt2r)
   proton [extracellular] + L-Lactate [extracellular] <-> proton [cytosol] + L-Lactate [cytosol]
   Genes: BT_1453

89. L-Leucylglycine transport via proton symport (LEUGLYt)
   proton [extracellular] + Leucylglycine [extracellular] -> proton [cytosol] + Leucylglycine [cytosol]
   Genes: BT_0580 or BT_4385 or BT_1086

90. L-leucyl-L-leucine transport via proton symport (LEULEUt)
   proton [extracellular] + Leucylleucine [extracellular] -> proton [cytosol] + Leucylleucine [cytosol]
   Genes: BT_0580 or BT_4385 or BT_1086

91. L-leucine reversible transport via proton symport (LEUt2r)
   proton [extracellular] + L-Leucine [extracellular] <-> proton [cytosol] + L-Leucine [cytosol]
   Evidence: PMID 7462155

92. Lipopolysaccharide transport out via ABC system (LPS_BTabc)
   H2O [cytosol] + ATP(4-) [cytosol] + Lipopolysacharide (B. thetaiotaomicron specific) [cytosol] -> proton [cytosol] + hydrogenphosphate [cytosol] + ADP [cytosol] + Lipopolysacharide (B. thetaiotaomicron specific) [extracellular]
   Evidence: PMID 18931137, 19460428, 20974832

93. L-lysine transport out via proton antiport reversible (LYSt3r)
   proton [extracellular] + L-Lysine [cytosol] <-> proton [cytosol] + L-Lysine [extracellular]
   Genes: BT_1732
   Evidence: PMID 10867063

94. maltose transport in via proton symport reversible (MALTt2r)
   proton [extracellular] + Maltose [extracellular] <-> proton [cytosol] + Maltose [cytosol]
   Evidence: PMID 10986238

95. mannose transport via ABC transporter (MANabc)
   H2O [cytosol] + ATP(4-) [cytosol] + D-Mannose [extracellular] -> proton [cytosol] + hydrogenphosphate [cytosol] + ADP [cytosol] + D-Mannose [cytosol]
   Genes: BT_1536
   Evidence: PMID 22205877

96. mannotriose transport via ABC transporter (MANTRabc)
   H2O [cytosol] + ATP(4-) [cytosol] + mannotriose (beta-1,4) [extracellular] -> proton [cytosol] + hydrogenphosphate [cytosol] + ADP [cytosol] + mannotriose (beta-1,4) [cytosol]
   Evidence: PMID 17287210

97. melibiose transport via ABC system (import) (MELIBabc)
   H2O [cytosol] + ATP(4-) [cytosol] + Melibiose [extracellular] -> proton [cytosol] + hydrogenphosphate [cytosol] + ADP [cytosol] + Melibiose [cytosol]
   Evidence: PMID 2557798

98. Methanol diffusion (MEOHt2)
   Methanol [extracellular] <-> Methanol [cytosol]
   Evidence: PMID 20693992

99. L-methionyl-L-alanine transport via proton symport (METALAt)
   proton [extracellular] + L-methionyl-L-alanine [extracellular] -> proton [cytosol] + L-methionyl-L-alanine [cytosol]
   Genes: BT_0580 or BT_4385 or BT_1086

100. L-methionine reversible transport via proton symport (METt2r)
   proton [extracellular] + L-Methionine [extracellular] <-> proton [cytosol] + L-Methionine [cytosol]
   Genes: BT_1270
   Evidence: PMID 10867063

101. Menaquinone secretion/uptake (menaquinone 10) (MK10t)
   Menaquinone 10 [cytosol] <-> Menaquinone 10 [extracellular]
   Evidence: PMID 18841274

102. Menaquinone secretion/uptake (menaquinone 11) (MK11t)
   Menaquinone 11 [cytosol] <-> Menaquinone 11 [extracellular]
   Evidence: PMID 18841274

103. Menaquinone secretion/uptake (menaquinone 7) (MK7t)
   Menaquinone 7 [cytosol] <-> Menaquinone 7 [extracellular]
   Evidence: PMID 18841274

104. Menaquinone secretion/uptake (menaquinone 8) (MK8t)
   Menaquinone 8 [cytosol] <-> Menaquinone 8 [extracellular]
   Evidence: PMID 18841274

105. Menaquinone secretion/uptake (menaquinone 9) (MK9t)
   Menaquinone 9 [cytosol] <-> Menaquinone 9 [extracellular]
   Evidence: PMID 18841274

106. manganese transport in via proton symport (MNt2)
   proton [extracellular] + Mn2+ [extracellular] -> proton [cytosol] + Mn2+ [cytosol]
   Genes: BT_0629

107. Methylglyoxal transport (cytosol to extracellular) (MTHGXLt)
   Methylglyoxal [cytosol] -> Methylglyoxal [extracellular]
   Evidence: PMID 11260473

108. Nicotinate secretion/uptake (NACt)
   Nicotinate [cytosol] <-> Nicotinate [extracellular]
   Evidence: PMID 19748469

109. sodium proton antiporter (H:NA is 1:1) (NAt3_1)
   Sodium [cytosol] + proton [extracellular] <-> proton [cytosol] + Sodium [extracellular]
   Genes: BT_0634 or BT_3638

110. ammonia reversible transport (NH4t)
   Ammonium [extracellular] <-> Ammonium [cytosol]
   Genes: BT_0544

111. NMN transport via proton symport reversible (NMNt2r)
   proton [cytosol] + NMN [cytosol] <-> proton [extracellular] + NMN [extracellular]
   Genes: BT_2396

112. o2 transport (diffusion) (O2t)
   O2 [extracellular] <-> O2 [cytosol]

113. ornithine transport via ABC system (ORNabc), EC 3.6.3.21
   H2O [cytosol] + ATP(4-) [cytosol] + Ornithine [extracellular] -> proton [cytosol] + hydrogenphosphate [cytosol] + ADP [cytosol] + Ornithine [cytosol]
   Genes: BT_4049

114. phenylacetate transport in via proton symporter (PACt2r)
   proton [extracellular] + Phenylacetic acid [extracellular] <-> proton [cytosol] + Phenylacetic acid [cytosol]
   Evidence: PMID 18396344

115. Lead (Pb+2) ABC transporter (PBt)
   H2O [cytosol] + ATP(4-) [cytosol] + Lead [cytosol] -> proton [cytosol] + hydrogenphosphate [cytosol] + ADP [cytosol] + Lead [extracellular]
   Genes: BT_1091

116. L-phenylalanyl-L-arginine transport via proton symport (PHEARGt)
   proton [extracellular] + L-phenylalanyl-L-arginine [extracellular] <-> proton [cytosol] + L-phenylalanyl-L-arginine [cytosol]
   Genes: BT_0580 or BT_4385 or BT_1086
   Evidence: PMID 22628297

117. L-phenylalanine reversible transport via proton symport (PHEt2r)
   proton [extracellular] + L-Phenylalanine [extracellular] <-> proton [cytosol] + L-Phenylalanine [cytosol]

118. phosphate transport via ABC system (PIabc), EC 3.6.3.27
   H2O [cytosol] + ATP(4-) [cytosol] + hydrogenphosphate [extracellular] -> proton [cytosol] + 2 hydrogenphosphate [cytosol] + ADP [cytosol]
   Genes: (BT_1321 and BT_1322 and BT_1323 and BT_1324) or (BT_1321 and BT_1322 and BT_1323 and BT_0009)
   Evidence: PMID 4472783

119. Phosphate transport out via proton symport (PIt6)
   proton [cytosol] + hydrogenphosphate [cytosol] -> proton [extracellular] + hydrogenphosphate [extracellular]
   Genes: BT_4637

120. phosphate transport in via Na+ symporter, irreversible (PIt8i)
   1.5 Sodium [extracellular] + hydrogenphosphate [extracellular] -> hydrogenphosphate [cytosol] + 1.5 Sodium [cytosol]
   Genes: BT_2528
   Evidence: PMID 4472783

121. Pantothenate reversible transport via proton symport (PNTOt2)
   proton [extracellular] + (R)-Pantothenate [extracellular] <-> proton [cytosol] + (R)-Pantothenate [cytosol]
   Evidence: PMID 19748469

122. Propionate transport, diffusion (PPAtr)
   Propionate (n-C3:0) [extracellular] <-> Propionate (n-C3:0) [cytosol]
   Evidence: PMID 19321416, 12740060

123. L-prolylglycine transport via proton symport (PROGLYt)
   proton [extracellular] + L-Prolinylglycine [extracellular] -> proton [cytosol] + L-Prolinylglycine [cytosol]
   Genes: BT_0580 or BT_4385 or BT_1086

124. proline transporter (PROt4r)
   Sodium [extracellular] + L-Proline [extracellular] <-> Sodium [cytosol] + L-Proline [cytosol]
   Genes: BT_0182

125. pyridoxine transport via diffusion (PYDXNtr)
   Pyridoxine [extracellular] <-> Pyridoxine [cytosol]
   Evidence: PMID 894368, 9167138, 9562034

126. pyruvate reversible transport via proton symport (PYRt2r)
   proton [extracellular] + pyruvate [extracellular] <-> proton [cytosol] + pyruvate [cytosol]
   Evidence: PMID 11260473

127. raffinose transport via ABC system (import) (RAFFabc)
   H2O [cytosol] + ATP(4-) [cytosol] + Raffinose [extracellular] -> proton [cytosol] + hydrogenphosphate [cytosol] + ADP [cytosol] + Raffinose [cytosol]
   Evidence: PMID 2557798

128. riboflavin transport in via proton symport reversible (RIBFLVt2r)
   proton [extracellular] + Riboflavin [extracellular] <-> proton [cytosol] + Riboflavin [cytosol]
   Evidence: PMID 9167138

129. ribose transport in via proton symporter, reversible (RIBt2r)
   proton [extracellular] + D-Ribose [extracellular] <-> proton [cytosol] + D-Ribose [cytosol]
   Evidence: PMID 17579514

130. L-serine reversible transport via proton symport (SERt2r)
   proton [extracellular] + L-Serine [extracellular] <-> proton [cytosol] + L-Serine [cytosol]

131. sulfate transport in via proton symport (SO4t2)
   proton [extracellular] + Sulfate [extracellular] <-> proton [cytosol] + Sulfate [cytosol]
   Genes: BT_0412 or BT_3181

132. stachyose transport via ABC system (import) (STYSabc)
   H2O [cytosol] + ATP(4-) [cytosol] + Stachyose [extracellular] -> proton [cytosol] + hydrogenphosphate [cytosol] + ADP [cytosol] + Stachyose [cytosol]
   Evidence: PMID 2557798

133. succinate transport via proton symport (SUCCt2r)
   proton [extracellular] + Succinate [extracellular] <-> proton [cytosol] + Succinate [cytosol]
   Genes: BT_2756
   Evidence: PMID 19321416, 12740060, 11880608

134. sucrose transport in via proton symport (SUCRt2)
   proton [extracellular] + Sucrose [extracellular] -> proton [cytosol] + Sucrose [cytosol]
   Evidence: PMID 20603004

135. taurine transport via diffusion (TAURtex2)
   Taurine [extracellular] <-> Taurine [cytosol]
   Evidence: PMID 14665678

136. taurocholate transport via sodium cotransport (TCHOLAt2)
   2 Sodium [extracellular] + taurocholic acid [extracellular] -> 2 Sodium [cytosol] + taurocholic acid [cytosol]
   Evidence: PMID 10993

137. thymidine transport in via proton symport (THMDt2)
   proton [extracellular] + Thymidine [extracellular] -> proton [cytosol] + Thymidine [cytosol]
   Genes: BT_4330

138. Thiamine transport in via proton antiport (THMt3)
   proton [cytosol] + Thiamin [extracellular] <-> proton [extracellular] + Thiamin [cytosol]
   Genes: BT_2396

139. L-threonine reversible transport via proton symport (THRt2r)
   proton [extracellular] + L-Threonine [extracellular] <-> proton [cytosol] + L-Threonine [cytosol]

140. L-tryptophan reversible transport via proton symport (TRPt2r)
   proton [extracellular] + L-Tryptophan [extracellular] <-> proton [cytosol] + L-Tryptophan [cytosol]

141. L-tyrosine reversible transport via proton symport (TYRt2r)
   proton [extracellular] + L-Tyrosine [extracellular] <-> proton [cytosol] + L-Tyrosine [cytosol]

142. uracil transport in via proton symport reversible (URAt2r)
   proton [extracellular] + Uracil [extracellular] <-> proton [cytosol] + Uracil [cytosol]
   Genes: BT_0686

143. Urea transport via facilitate diffusion (UREAt)
   Urea [extracellular] <-> Urea [cytosol]

144. uridine transport in via proton symport reversible (URIt2r)
   proton [extracellular] + Uridine [extracellular] <-> proton [cytosol] + Uridine [cytosol]
   Genes: BT_4330

145. L-valine reversible transport via proton symport (VALt2r)
   proton [extracellular] + L-Valine [extracellular] <-> proton [cytosol] + L-Valine [cytosol]
   Evidence: PMID 7462155

146. xanthine transport in via proton symport (XANt2r)
   proton [extracellular] + Xanthine [extracellular] <-> proton [cytosol] + Xanthine [cytosol]
   Genes: BT_4473

147. D-xylose transport in via proton symport (XYLt2)
   proton [extracellular] + D-Xylose [extracellular] -> proton [cytosol] + D-Xylose [cytosol]
   Genes: BT_0794
   Evidence: PMID 16887504

148. calcium transport via ABC system (CA2abc), EC 3.6.3, 3.6.3.8
   H2O [cytosol] + ATP(4-) [cytosol] + Calcium [extracellular] -> proton [cytosol] + hydrogenphosphate [cytosol] + ADP [cytosol] + Calcium [cytosol]
   Genes: BT_2541
   Evidence: PMID 4472783

149. calcium / sodium antiporter (1:3), reversible (CAt7r)
   3 Sodium [extracellular] + Calcium [cytosol] <-> 3 Sodium [cytosol] + Calcium [extracellular]
   Genes: BT_3019
   Evidence: PMID 19748469

150. Copper transport via ABC system (Cuabc), EC 3.6.3.4
   H2O [cytosol] + ATP(4-) [cytosol] + Cu2+ [extracellular] -> proton [cytosol] + hydrogenphosphate [cytosol] + ADP [cytosol] + Cu2+ [cytosol]
   Genes: BT_1091

151. Copper export via ATPase (Cut1), EC 3.6.3, 3.6.3.4
   H2O [cytosol] + ATP(4-) [cytosol] + Cu2+ [cytosol] -> proton [cytosol] + hydrogenphosphate [cytosol] + ADP [cytosol] + Cu2+ [extracellular]
   Genes: BT_1091

152. Potassium ABC transporter (Kabc), EC 3.6.3.10, 3.6.3.12
   H2O [cytosol] + ATP(4-) [cytosol] + potassium [extracellular] -> proton [cytosol] + hydrogenphosphate [cytosol] + ADP [cytosol] + potassium [cytosol]
   Genes: BT_2423 and BT_2424 and BT_2425

153. potassium proton antiporter (Kt3r)
   proton [extracellular] + potassium [cytosol] <-> proton [cytosol] + potassium [extracellular]
   Genes: (BT_4097 and BT_4098) or (BT_4665 and BT_4666)

154. Zinc transport out via antiport (ZN2t4)
   proton [extracellular] + Zinc [cytosol] + potassium [extracellular] <-> proton [cytosol] + potassium [cytosol] + Zinc [extracellular]
   Genes: BT_0499

155. zinc transport via ABC system (ZNabc), EC 3.6.3.5
   H2O [cytosol] + ATP(4-) [cytosol] + Zinc [extracellular] -> proton [cytosol] + hydrogenphosphate [cytosol] + ADP [cytosol] + Zinc [cytosol]
   Genes: BT_2206 and BT_3248 and BT_3249

156. magnesium transport via ABC system (MG2abc), EC 3.6.3.2
   H2O [cytosol] + ATP(4-) [cytosol] + magnesium [extracellular] -> proton [cytosol] + hydrogenphosphate [cytosol] + ADP [cytosol] + magnesium [cytosol]
   Genes: BT_0988
   Evidence: PMID 4472783

157. magnesium transport in/out via permease (no H+) (MGt5)
   magnesium [cytosol] <-> magnesium [extracellular]
   Genes: BT_4042 or BT_4679
   Evidence: PMID 4472783

158. Putrescine-ABC transport (PTRCabc), EC 3.6.3.31
   H2O [cytosol] + ATP(4-) [cytosol] + Putrescine [extracellular] -> proton [cytosol] + hydrogenphosphate [cytosol] + ADP [cytosol] + Putrescine [cytosol]
   Genes: BT_1288 and BT_1289 and BT_1290 and BT_1291

159. putrescine excretion (cytosol to extracellular) (PTRCtex2)
   Putrescine [cytosol] -> Putrescine [extracellular]
   Evidence: PMID 10801923

160. spermidine transport via ABC system (SPMDabc), EC 3.6.3.31
   H2O [cytosol] + ATP(4-) [cytosol] + Spermidine [extracellular] -> proton [cytosol] + hydrogenphosphate [cytosol] + ADP [cytosol] + Spermidine [cytosol]
   Genes: BT_1288 or BT_1289 or BT_1290 or BT_1291

161. spermidine excretion (cytosol to extracellular) (SPMDtex2)
   Spermidine [cytosol] -> Spermidine [extracellular]
   Evidence: PMID 10801923